One subsystem of AGORA2 Bacillus cereus MC67, a genome-scale metabolic model of Bacillus cereus MC67, version 2.01: 3 reactions and 4 genes.

reaction | equation | compartment | EC | gene rule | PMID
RE3351C | 5-Hydroxyisourate + H2O <=> (R)-Allantoin + CO2 | cytosol | - | - | -
triphosphoribosyl-dephospho-CoA synthase | ATP + Dephospho-CoA + H+ <=> Adenine + 2-(5-triphosphoribosyl)-3-dephospho-CoA | cytosol | - | II3_RS11910 or II3_RS18790 or WP_002113046.1 | -
Peptide-methionine thioredoxin-disulfide S-oxidoreductase | H2O + Peptide-L-methionine + Oxidized thioredoxin <=> Peptide-L-methionine (R)-S-oxide + Reduced thioredoxin | cytosol | - | II3_RS11310 | -

Genes: II3_RS11910, II3_RS18790, WP_002113046.1, II3_RS11310

Subsystem: Others